output (mishakula-group/BioEMMA_article): ethanol degradation II
Organism: an organism or community that the file does not name
44 reactions and 22 genes.

1. 2,5-dioxopentanoate:NADP+ 5-oxidoreductase (rxn00196_c0), EC 1.2.1.3
   H2O + NADP + 2,5-Dioxopentanoate ⇌ 2 H+ + NADPH + 2-Oxoglutarate  (cytosol)
   Genes: BJKHBEAE_00715 or BJKHBEAE_01515 or BJKHBEAE_02900 or BJKHBEAE_02964 or BJKHBEAE_03328 or BJKHBEAE_03393 or BJKHBEAE_03969 or BJKHBEAE_04001 or BJKHBEAE_04169

2. Ethanol:NAD+ oxidoreductase (rxn00543_c0), EC 1.1.1.1
   NAD + Ethanol ⇌ H+ + NADH + Acetaldehyde  (cytosol)
   Genes: BJKHBEAE_00851 or BJKHBEAE_01254 or BJKHBEAE_01515 or BJKHBEAE_02963 or BJKHBEAE_03171 or BJKHBEAE_03370 or BJKHBEAE_03868

3. Acetaldehyde:NAD+ oxidoreductase (rxn00506_c0), EC 1.2.1.5
   H2O + NAD + Acetaldehyde → 2 H+ + NADH + Acetate  (cytosol)
   Genes: BJKHBEAE_00715 or BJKHBEAE_01515 or BJKHBEAE_02900 or BJKHBEAE_02964 or BJKHBEAE_03328 or BJKHBEAE_03393 or BJKHBEAE_03969 or BJKHBEAE_04001 or BJKHBEAE_04169

4. Acetate:CoA ligase (AMP-forming) (rxn00175_c0), EC 6.2.1.1
   ATP + CoA + Acetate → PPi + H+ + AMP + Acetyl-CoA  (cytosol)
   Genes: BJKHBEAE_01755 or BJKHBEAE_03349

5. ATP:acetate adenylyltransferase (rxn00226_c0), EC 6.2.1.1
   ATP + Acetate → PPi + Acetyl adenylate  (cytosol)
   Genes: BJKHBEAE_01755 or BJKHBEAE_03349

6. acetyl adenylate:CoA acetyltransferase (rxn00176_c0), EC 6.2.1.1
   CoA + Acetyl adenylate → H+ + AMP + Acetyl-CoA  (cytosol)
   Genes: BJKHBEAE_01755 or BJKHBEAE_03349

7. 3-aminopropanal:NAD+ oxidoreductase (rxn00653_c0), EC 1.2.1.19
   2 H+ + NADH + beta-Alanine ⇌ H2O + NAD + 3-Aminopropanal  (cytosol)
   Genes: BJKHBEAE_00715 or BJKHBEAE_01515 or BJKHBEAE_02900 or BJKHBEAE_02964 or BJKHBEAE_03328 or BJKHBEAE_03393 or BJKHBEAE_03969 or BJKHBEAE_04001 or BJKHBEAE_04169

8. Glycerol:NAD+ oxidoreductase (rxn00763_c0), EC 1.1.1.1
   NAD + Glycerol ⇌ H+ + NADH + D-Glyceraldehyde  (cytosol)
   Genes: BJKHBEAE_00207 or BJKHBEAE_00851 or BJKHBEAE_01254 or BJKHBEAE_01515 or BJKHBEAE_02485 or BJKHBEAE_02963 or BJKHBEAE_03171 or BJKHBEAE_03370 or BJKHBEAE_03497 or BJKHBEAE_03506 or BJKHBEAE_03808 or BJKHBEAE_03868

9. D-Glyceraldehyde:NAD+ oxidoreductase (rxn01286_c0), EC 1.2.1.3
   H2O + NAD + D-Glyceraldehyde → 2 H+ + NADH + Glycerate  (cytosol)
   Genes: BJKHBEAE_00715 or BJKHBEAE_01515 or BJKHBEAE_02900 or BJKHBEAE_02964 or BJKHBEAE_03328 or BJKHBEAE_03393 or BJKHBEAE_03969 or BJKHBEAE_04001 or BJKHBEAE_04169

10. 4-Aminobutyraldehyde:NAD+ oxidoreductase (rxn01459_c0), EC 1.2.1.3
   H2O + NADP + 4-Aminobutanal → 2 H+ + NADPH + GABA  (cytosol)
   Genes: BJKHBEAE_00715 or BJKHBEAE_01515 or BJKHBEAE_02900 or BJKHBEAE_02964 or BJKHBEAE_03328 or BJKHBEAE_03393 or BJKHBEAE_03969 or BJKHBEAE_04001 or BJKHBEAE_04169

11. Retinol:NAD+ oxidoreductase (rxn01530_c0), EC 1.1.1.1
   NAD + Retinol ⇌ H+ + NADH + Retinal  (cytosol)
   Genes: BJKHBEAE_00851 or BJKHBEAE_01254 or BJKHBEAE_01515 or BJKHBEAE_02963 or BJKHBEAE_03171 or BJKHBEAE_03370 or BJKHBEAE_03868

12. (R)-Mevalonate:NAD+ oxidoreductase (rxn01608_c0), EC 1.1.1.1
   NADH + Mevaldate → NAD + Mevalonic acid  (cytosol)
   Genes: BJKHBEAE_00851 or BJKHBEAE_01254 or BJKHBEAE_01515 or BJKHBEAE_02963 or BJKHBEAE_03171 or BJKHBEAE_03370 or BJKHBEAE_03868

13. Propane-1,3-diol:NAD+ 1-oxidoreductase (rxn01710_c0), EC 1.1.1.1
   H+ + NADH + Propanal ⇌ NAD + Optal  (cytosol)
   Genes: BJKHBEAE_00851 or BJKHBEAE_01254 or BJKHBEAE_01515 or BJKHBEAE_02963 or BJKHBEAE_03171 or BJKHBEAE_03370 or BJKHBEAE_03868

14. 4-aminobutanal:NAD+ 1-oxidoreductase (rxn01851_c0), EC 1.2.1.19
   H2O + NAD + 4-Aminobutanal → 2 H+ + NADH + GABA  (cytosol)
   Genes: BJKHBEAE_00715 or BJKHBEAE_01515 or BJKHBEAE_02900 or BJKHBEAE_02964 or BJKHBEAE_03328 or BJKHBEAE_03393 or BJKHBEAE_03969 or BJKHBEAE_04001 or BJKHBEAE_04169

15. Phenylethylalcohol:NAD+ oxidoreductase (rxn01902_c0), EC 1.1.1.1
   NAD + 2-phenylethanol ⇌ H+ + NADH + alpha-Tolualdehyde  (cytosol)
   Genes: BJKHBEAE_00851 or BJKHBEAE_01254 or BJKHBEAE_01515 or BJKHBEAE_02963 or BJKHBEAE_03171 or BJKHBEAE_03370 or BJKHBEAE_03868

16. Indole-3-acetaldehyde:NAD+ oxidoreductase (rxn01937_c0), EC 1.2.1.3
   H2O + NAD + Indoleacetaldehyde ⇌ 2 H+ + NADH + Indoleacetate  (cytosol)
   Genes: BJKHBEAE_00715 or BJKHBEAE_01515 or BJKHBEAE_02900 or BJKHBEAE_02964 or BJKHBEAE_03328 or BJKHBEAE_03393 or BJKHBEAE_03969 or BJKHBEAE_04001 or BJKHBEAE_04169

17. 2-Propyn-1-al:NAD+ oxidoreductase (rxn02106_c0), EC 1.2.1.3
   H2O + NAD + 2-Propyn-1-al ⇌ 2 H+ + NADH + Propynoate  (cytosol)
   Genes: BJKHBEAE_00715 or BJKHBEAE_01515 or BJKHBEAE_02900 or BJKHBEAE_02964 or BJKHBEAE_03328 or BJKHBEAE_03393 or BJKHBEAE_03969 or BJKHBEAE_04001 or BJKHBEAE_04169

18. D-Glucuronolactone:NAD+ oxidoreductase (rxn02122_c0), EC 1.2.1.3
   2 H2O + NAD + Glucurone → 3 H+ + NADH + D-Glucarate  (cytosol)
   Genes: BJKHBEAE_00715 or BJKHBEAE_01515 or BJKHBEAE_02900 or BJKHBEAE_02964 or BJKHBEAE_03328 or BJKHBEAE_03393 or BJKHBEAE_03969 or BJKHBEAE_04001 or BJKHBEAE_04169

19. 4-Trimethylammoniobutanal:NAD+ 1-oxidoreductase (rxn02350_c0), EC 1.2.1.3
   H2O + NAD + 4-Trimethylammoniobutanal ⇌ 2 H+ + NADH + gamma-butyrobetaine  (cytosol)
   Genes: BJKHBEAE_00715 or BJKHBEAE_01515 or BJKHBEAE_02900 or BJKHBEAE_02964 or BJKHBEAE_03328 or BJKHBEAE_03393 or BJKHBEAE_03969 or BJKHBEAE_04001 or BJKHBEAE_04169

20. 3,4-Dihydroxyphenylacetaldehyde:NAD+ oxidoreductase (rxn02364_c0), EC 1.2.1.5
   H2O + NAD + Protocatechuatealdehyde ⇌ 2 H+ + NADH + Homoprotocatechuate  (cytosol)
   Genes: BJKHBEAE_00715 or BJKHBEAE_01515 or BJKHBEAE_02900 or BJKHBEAE_02964 or BJKHBEAE_03328 or BJKHBEAE_03393 or BJKHBEAE_03969 or BJKHBEAE_04001 or BJKHBEAE_04169

21. (S)-Methylmalonate semialdehyde:NAD+ oxidoreductase (rxn02729_c0), EC 1.2.1.3
   H2O + NAD + 3-Oxo-2-methylpropanoate ⇌ 2 H+ + NADH + Methylmalonate  (cytosol)
   Genes: BJKHBEAE_00715 or BJKHBEAE_01515 or BJKHBEAE_02900 or BJKHBEAE_02964 or BJKHBEAE_03328 or BJKHBEAE_03393 or BJKHBEAE_03969 or BJKHBEAE_04001 or BJKHBEAE_04169

22. Imidazole acetaldehyde:NAD+ oxidoreductase (rxn02853_c0), EC 1.2.1.3
   H2O + NAD + Imidazole acetaldehyde ⇌ 2 H+ + NADH + 4-Imidazoleacetate  (cytosol)
   Genes: BJKHBEAE_00715 or BJKHBEAE_01515 or BJKHBEAE_02900 or BJKHBEAE_02964 or BJKHBEAE_03328 or BJKHBEAE_03393 or BJKHBEAE_03969 or BJKHBEAE_04001 or BJKHBEAE_04169

23. 4-Hydroxyphenylethanol:NAD+ oxidoreductase (rxn02996_c0), EC 1.1.1.1
   NAD + Tyrosol ⇌ H+ + NADH + 4-Hydroxyphenylacetaldehyde  (cytosol)
   Genes: BJKHBEAE_00851 or BJKHBEAE_01254 or BJKHBEAE_01515 or BJKHBEAE_02963 or BJKHBEAE_03171 or BJKHBEAE_03370 or BJKHBEAE_03868

24. rxn03282 (rxn03282_c0), EC 1.1.1.1
   NAD + 5beta-Cholestane-3alpha,7alpha,26-triol ⇌ H+ + NADH + 3alpha,7alpha-Dihydroxy-5beta-cholestan-26-al  (cytosol)
   Genes: BJKHBEAE_00851 or BJKHBEAE_01254 or BJKHBEAE_01515 or BJKHBEAE_02963 or BJKHBEAE_03171 or BJKHBEAE_03370 or BJKHBEAE_03868

25. 3alpha,7alpha-Dihydroxy-5beta-cholestan-26-al:NAD+ oxidoreductase (rxn03106_c0), EC 1.2.1.3
   H2O + NAD + 3alpha,7alpha-Dihydroxy-5beta-cholestan-26-al ⇌ 2 H+ + NADH + 3alpha,7alpha-Dihydroxy-5beta-cholestanate  (cytosol)
   Genes: BJKHBEAE_00715 or BJKHBEAE_01515 or BJKHBEAE_02900 or BJKHBEAE_02964 or BJKHBEAE_03328 or BJKHBEAE_03393 or BJKHBEAE_03969 or BJKHBEAE_04001 or BJKHBEAE_04169

26. 3,4-Dihydroxyphenylethyleneglycol:NAD+ oxidoreductase (rxn03333_c0), EC 1.1.1.1
   NAD + 3,4-Dihydroxyphenylethyleneglycol ⇌ H+ + NADH + 3,4-Dihydroxymandelaldehyde  (cytosol)
   Genes: BJKHBEAE_00851 or BJKHBEAE_01254 or BJKHBEAE_01515 or BJKHBEAE_02963 or BJKHBEAE_03171 or BJKHBEAE_03370 or BJKHBEAE_03868

27. 3,4-Dihydroxymandelaldehyde:NAD+ oxidoreductase (rxn03335_c0), EC 1.2.1.5
   H2O + NAD + 3,4-Dihydroxymandelaldehyde ⇌ 2 H+ + NADH + Dihydroxymandelic acid  (cytosol)
   Genes: BJKHBEAE_00715 or BJKHBEAE_01515 or BJKHBEAE_02900 or BJKHBEAE_02964 or BJKHBEAE_03328 or BJKHBEAE_03393 or BJKHBEAE_03969 or BJKHBEAE_04001 or BJKHBEAE_04169

28. 3-Methoxy-4-hydroxyphenylglycolaldehyde:NAD+ oxidoreductase (rxn03343_c0), EC 1.2.1.5
   H2O + NAD + 3-Methoxy-4-hydroxyphenylglycolaldehyde ⇌ 2 H+ + NADH + Vanillylmandelic acid  (cytosol)
   Genes: BJKHBEAE_00715 or BJKHBEAE_01515 or BJKHBEAE_02900 or BJKHBEAE_02964 or BJKHBEAE_03328 or BJKHBEAE_03393 or BJKHBEAE_03969 or BJKHBEAE_04001 or BJKHBEAE_04169

29. 5-Hydroxyindoleacetaldehyde:NAD+ oxidoreductase (rxn03354_c0), EC 1.2.1.3
   H2O + NAD + 5-Hydroxyindoleacetaldehyde ⇌ 2 H+ + NADH + 5-Hydroxyindoleacetate  (cytosol)
   Genes: BJKHBEAE_00715 or BJKHBEAE_01515 or BJKHBEAE_02900 or BJKHBEAE_02964 or BJKHBEAE_03328 or BJKHBEAE_03393 or BJKHBEAE_03969 or BJKHBEAE_04001 or BJKHBEAE_04169

30. N4-Acetylaminobutanal:NAD+ oxidoreductase (rxn03423_c0), EC 1.2.1.3
   H2O + NAD + N4-Acetylaminobutanal ⇌ 2 H+ + NADH + 4-Acetamidobutanoate  (cytosol)
   Genes: BJKHBEAE_00715 or BJKHBEAE_01515 or BJKHBEAE_02900 or BJKHBEAE_02964 or BJKHBEAE_03328 or BJKHBEAE_03393 or BJKHBEAE_03969 or BJKHBEAE_04001 or BJKHBEAE_04169

31. Chloroacetaldehyde:NAD+ oxidoreductase (rxn03598_c0), EC 1.2.1.4
   H2O + NAD + 2-Chloroethanal ⇌ 2 H+ + NADH + Chloroacetic acid  (cytosol)
   Genes: BJKHBEAE_00715 or BJKHBEAE_01515 or BJKHBEAE_02900 or BJKHBEAE_02964 or BJKHBEAE_03328 or BJKHBEAE_03393 or BJKHBEAE_03969 or BJKHBEAE_04001 or BJKHBEAE_04169

32. 3-Methylbutanol:NAD(P) oxidoreductase (rxn03955_c0), EC 1.1.1.1
   NAD + Isoamyl alcohol ⇌ H+ + NADH + 3-Methylbutanal  (cytosol)
   Genes: BJKHBEAE_00851 or BJKHBEAE_01254 or BJKHBEAE_01515 or BJKHBEAE_02963 or BJKHBEAE_03171 or BJKHBEAE_03370 or BJKHBEAE_03868

33. Aldehyde:NAD+ oxidoreductase (rxn04234_c0), EC 1.2.1.3
   H2O + NAD + Perillaldehyde ⇌ 2 H+ + NADH + Perillic acid  (cytosol)
   Genes: BJKHBEAE_00715 or BJKHBEAE_01515 or BJKHBEAE_02900 or BJKHBEAE_02964 or BJKHBEAE_03328 or BJKHBEAE_03393 or BJKHBEAE_03969 or BJKHBEAE_04001 or BJKHBEAE_04169

34. 1-hydroxymethylnaphthalene:NAD+ oxidoreductase (rxn04726_c0), EC 1.1.1.1
   NAD + 1-Naphthalenemethanol ⇌ H+ + NADH + 1-Naphthaldehyde  (cytosol)
   Genes: BJKHBEAE_00851 or BJKHBEAE_01254 or BJKHBEAE_01515 or BJKHBEAE_02963 or BJKHBEAE_03171 or BJKHBEAE_03370 or BJKHBEAE_03868

35. (2-naphthyl)methanol:NAD+ oxidoreductase (rxn04736_c0), EC 1.1.1.1
   NAD + (2-Naphthyl)methanol ⇌ H+ + NADH + 2-Naphthaldehyde  (cytosol)
   Genes: BJKHBEAE_00851 or BJKHBEAE_01254 or BJKHBEAE_01515 or BJKHBEAE_02963 or BJKHBEAE_03171 or BJKHBEAE_03370 or BJKHBEAE_03868

36. Trichloroethanol:NAD+ oxidoreductase (rxn04908_c0), EC 1.1.1.1
   H+ + NADH + Chloral hydrate → H2O + NAD + Trichloroethanol  (cytosol)
   Genes: BJKHBEAE_00851 or BJKHBEAE_01254 or BJKHBEAE_01515 or BJKHBEAE_02963 or BJKHBEAE_03171 or BJKHBEAE_03370 or BJKHBEAE_03868

37. 1-octanal dehydrogenase (NAD+) (rxn09975_c0), EC 1.2.1.3
   H2O + NAD + octanal ⇌ 2 H+ + NADH + octanoate  (cytosol)
   Genes: BJKHBEAE_00715 or BJKHBEAE_01515 or BJKHBEAE_02900 or BJKHBEAE_02964 or BJKHBEAE_03328 or BJKHBEAE_03393 or BJKHBEAE_03969 or BJKHBEAE_04001 or BJKHBEAE_04169

38. fatty aldehyde dehydrogenase (rxn19124_c0), EC 1.2.1.3
   H2O + NAD + 1-Octanal ⇌ 2 H+ + NADH + octanoate  (cytosol)
   Genes: BJKHBEAE_00715 or BJKHBEAE_01515 or BJKHBEAE_02900 or BJKHBEAE_02964 or BJKHBEAE_03328 or BJKHBEAE_03393 or BJKHBEAE_03969 or BJKHBEAE_04001 or BJKHBEAE_04169

39. alcophosphamide:NAD+ oxidoreductase (rxn11809_c0), EC 1.1.1.1
   H+ + NADH + Aldophosphamide ⇌ NAD + Alcophosphamide  (cytosol)
   Genes: BJKHBEAE_00851 or BJKHBEAE_01254 or BJKHBEAE_01515 or BJKHBEAE_02963 or BJKHBEAE_03171 or BJKHBEAE_03370 or BJKHBEAE_03868

40. 2-phenyl-1,3-propanediol monocarbamate:NAD+ oxidoreductase (rxn11834_c0), EC 1.1.1.1
   NAD + 2-Phenyl-1,3-propanediol monocarbamate ⇌ H+ + NADH + 3-Carbamoyl-2-phenylpropionaldehyde  (cytosol)
   Genes: BJKHBEAE_00851 or BJKHBEAE_01254 or BJKHBEAE_01515 or BJKHBEAE_02963 or BJKHBEAE_03171 or BJKHBEAE_03370 or BJKHBEAE_03868

41. 4-hydroxy-5-phenyltetrahydro-1,3-oxazin-2-one:NAD+ oxidoreductase (rxn11838_c0), EC 1.1.1.1
   NAD + 4-Hydroxy-5-phenyltetrahydro-1,3-oxazin-2-one ⇌ H+ + NADH + 5-Phenyl-1,3-oxazinane-2,4-dione  (cytosol)
   Genes: BJKHBEAE_00851 or BJKHBEAE_01254 or BJKHBEAE_01515 or BJKHBEAE_02963 or BJKHBEAE_03171 or BJKHBEAE_03370 or BJKHBEAE_03868

42. trans-3-Chloro-2-propene-1-ol:NAD+ oxidoreductase (rxn14054_c0), EC 1.1.1.1
   NAD + trans-3-Chloro-2-propene-1-ol ⇌ H+ + NADH + 3-Chloroallyl aldehyde  (cytosol)
   Genes: BJKHBEAE_00851 or BJKHBEAE_01254 or BJKHBEAE_01515 or BJKHBEAE_02963 or BJKHBEAE_03171 or BJKHBEAE_03370 or BJKHBEAE_03868

43. cis-3-Chloro-2-propene-1-ol:NAD+ oxidoreductase (rxn14089_c0), EC 1.1.1.1
   NAD + cis-3-Chloro-2-propene-1-ol ⇌ H+ + NADH + cis-3-Chloroallyl aldehyde  (cytosol)
   Genes: BJKHBEAE_00851 or BJKHBEAE_01254 or BJKHBEAE_01515 or BJKHBEAE_02963 or BJKHBEAE_03171 or BJKHBEAE_03370 or BJKHBEAE_03868

44. 3-Butyn-1-al:NAD+ oxidoreductase (rxn33160_c0), EC 1.2.1.3
   H2O + NAD + 3-Butyn-1-al ⇌ 2 H+ + NADH + 3-Butynoate  (cytosol)
   Genes: BJKHBEAE_00715 or BJKHBEAE_01515 or BJKHBEAE_02900 or BJKHBEAE_02964 or BJKHBEAE_03328 or BJKHBEAE_03393 or BJKHBEAE_03969 or BJKHBEAE_04001 or BJKHBEAE_04169